AGORA 1.03 Bacteroides salyersiae WAL 10018 = DSM 18765 = JCM 12988: Others
Organism: Bacteroides salyersiae WAL 10018 = DSM 18765 = JCM 12988
3 reactions and 3 genes.

- Oxalureate + phosphate => Carbamoyl phosphate + Oxamate in the cytosol. oxamate transcarbamoylase (EC 2.1.3.5), encoded by g.29562.CDS.1041.
- NADP+ + Protein dithiol <=> H+ + NADPH + Protein disulfide in the cytosol. NADPH protein-disulfide oxidoreductase, encoded by g.29562.CDS.188.
- H2O + Peptide-L-methionine + Oxidized thioredoxin <=> Peptide-L-methionine (R)-S-oxide + Reduced thioredoxin in the cytosol. Peptide-methionine thioredoxin-disulfide S-oxidoreductase, encoded by g.29562.CDS.432.

Genes: g.29562.CDS.1041, g.29562.CDS.188, g.29562.CDS.432